Reactions with no subsystem in an organism or community that the file does not name (part 3 of 4)
Subsystem of iWV1213_all (Fxe/biomodels), a genome-scale metabolic model of an organism or community that the file does not name. It holds 1098 reactions and 1131 genes.

- 3-oxooctanoyl-CoA + CoA ⇌ acetyl-CoA + hexanoyl-CoA in the peroxisome. r988, encoded by 159009 or 143484 or 43679 or 191214.
- hexanoyl-CoA + oxygen → 3-hydroxyhexanoyl-CoA + hydrogen peroxide in the peroxisome. r991, encoded by 153255 or 163857 or 71272 or 108845 or 45445 or 76960 or 154472.
- lauroyl-CoA + oxygen → trans-dodec-2-enoyl-CoA + hydrogen peroxide in the peroxisome. r957, encoded by 153255 or 163857 or 71272 or 108845 or 45445 or 76960 or 154472.
- butyryl-CoA + oxygen → (S)-3-hydroxybutanoyl-CoA + hydrogen peroxide in the peroxisome. r1002, encoded by 153255 or 163857 or 71272 or 108845 or 45445 or 76960 or 154472.
- octanoyl-CoA + oxygen → trans-oct-2-enoyl-CoA + hydrogen peroxide in the peroxisome. r980, encoded by 153255 or 163857 or 71272 or 108845 or 45445 or 76960 or 154472.
- myristoyl-CoA + oxygen → trans-tetradec-2-enoyl-CoA + hydrogen peroxide in the peroxisome. r946, encoded by 153255 or 163857 or 71272 or 108845 or 45445 or 76960 or 154472.
- 3-acylpyruvate + H2O → fumarate + pyruvate in the cytoplasm. r523, encoded by 160775 or 104098.
- H2O + sulfite + oxygen → hydrogen peroxide + sulfate in the extracellular. r258, encoded by 108767.
- UDP-N-acetyl-D-glucosamine → chitin + UDP in the periplasm. r198, encoded by 188342 or 12920 or 104542 or 85917 or 114562 or 116409 or 153241 or 143338 or 139938 or 12948 or 154996 or 41661 or 114551 or 145794 or 72427 or 153118 or 147829 or 40808 or 138564 or 151786 or 168848 or 154471 or 146431 or 71463 or 143643.
- chitin + H2O → N-acetyl-D-glucosamine in the periplasm. r191, encoded by 143805.
- chitin + H2O → chitobiose in the periplasm. r188, encoded by 143805.
- ATP + hexadecenoate + CoA → AMP + hexadecenoyl-CoA + diphosphate in the mitochondrion. r869, encoded by 163725 or 111525 or 187057.
- 3 oxygen + Protoporphyrinogen-IX → 3 H2O + protoporphyrin in the mitochondrion. r1081, encoded by 109798 or 129556.
- Fe2+ + protoporphyrin → protoheme in the mitochondrion. r1082, encoded by 157486.
- apocytochrome C + protoheme → holocytochrome c in the mitochondrion. r1086, encoded by 148773 or 150072.
- myristoyl-CoA + oxygen → trans-tetradec-2-enoyl-CoA + hydrogen peroxide in the periplasm. r948, encoded by 45445.
- 3-oxopalmitoyl-CoA + CoA ⇌ acetyl-CoA + myristoyl-CoA in the mitochondrion. r944, encoded by 178093 or 168275 or 145653.
- acetoacetyl-CoA + CoA ⇌ 2 acetyl-CoA in the mitochondrion. r1011, encoded by 72864.
- acetyl-CoA + 2-oxoglutarate + H2O → CoA + homocitrate in the mitochondrion. r452, encoded by 181054.
- acetyl-CoA + glyoxylate + H2O → CoA + (S)-malate in the mitochondrion. r64, encoded by 183012.
- (S)-malate + NADP(+) → CO2 + NADPH + pyruvate in the mitochondrion. r87, encoded by 166127 or 11639 or 78524.
- L-alanine + (R)-3-methyl-2-oxobutanoate ⇌ pyruvate + L-valine in the mitochondrion. r408, encoded by 111540.
- CoA + NAD(+) + pyruvate → acetyl-CoA + CO2 + NADH in the mitochondrion. r28, encoded by 152792 and 151182 and 79453 and 154701 and 183401 and 155511 and 157169.
- acetyl-CoA + lauroyl-CoA → myristoyl-CoA + CoA in the mitochondrion. r905, encoded by 159009 or 143484 or 43679 or 191214.
- myristoyl-CoA + oxygen → trans-tetradec-2-enoyl-CoA + hydrogen peroxide in the mitochondrion. r945, encoded by 153255 or 163857 or 108845 or 45445 or 76960 or 154472.
- 3-hydroxymyristoyl-CoA ⇌ trans-tetradec-2-enoyl-CoA in the mitochondrion. r952, encoded by 156794.
- myristoyl-CoA + NADH ⇌ 3-hydroxymyristoyl-CoA + NAD(+) in the mitochondrion. r906, encoded by 154797 or 160416.
- 3-hydroxymyristoyl-CoA ⇌ trans-tetradec-2-enoyl-CoA in the mitochondrion. r909, encoded by 156794.
- trans-tetradec-2-enoyl-CoA + NADP(+) → myristoyl-CoA + NADPH in the mitochondrion. r910, encoded by 107150.
- myristoyl-Carnitine + CoA ⇌ myristoyl-CoA + carnitine in the mitochondrion. r924, encoded by 105047 or 117288 or 135970 or 148357 or 186886 or 163700.
- myristoyl-CoA + malonyl-CoA + 2 NADPH → palmitoyl-CoA + CO2 + CoA + 2 NADP(+) in the mitochondrion. r851, encoded by 72770 or 183529.
- palmitoyl-CoA + oxygen → trans-hexadec-2-enoyl-CoA + hydrogen peroxide in the mitochondrion. r934, encoded by 153255 or 163857 or 108845 or 45445 or 76960 or 154472.
- 3-hydroxypalmitoyl-CoA ⇌ trans-hexadec-2-enoyl-CoA in the mitochondrion. r941, encoded by 156794.
- palmitoyl-CoA + L-serine → CO2 + CoA + 3-dehydrosphinganine in the mitochondrion. r728, encoded by 144545.
- 0.243 palmitoyl-CoA + 0.029 stearoyl-CoA + 0.264 oleoyl-CoA + 0.255 linolenoyl-CoA + 0.209 octadecatrienoyl-CoA + glycerone phosphate → acylglycerone phosphates + CoA in the mitochondrion. r759, no gene assigned.
- palmitoyl-carnitine + CoA ⇌ palmitoyl-CoA + carnitine in the mitochondrion. r927, encoded by 117288.
- palmitoyl-CoA + malonyl-CoA + 2 NADPH → stearoyl-CoA + CO2 + CoA + 2 NADP(+) in the mitochondrion. r859, encoded by 72770 or 183529.
- stearoyl-Carnitine + CoA ⇌ stearoyl-CoA + carnitine in the mitochondrion. r930, encoded by 105047 or 117288 or 135970 or 148357 or 186886 or 163700.
- 0.243 palmitoyl-CoA + 0.029 stearoyl-CoA + 0.264 oleoyl-CoA + 0.255 linolenoyl-CoA + 0.209 octadecatrienoyl-CoA + lysophosphatidate → CoA + phosphatidate in the mitochondrion. r762, encoded by 148013 or 156700.
- dodecanoyl-carnitine + CoA ⇌ lauroyl-CoA + carnitine in the mitochondrion. r921, encoded by 105047 or 117288 or 135970 or 148357 or 186886 or 163700.
- lauroyl-CoA + NADH ⇌ 3-hydroxylauroyl-CoA + NAD(+) in the mitochondrion. r900, encoded by 154797 or 160416.
- 3-hydroxylauroyl-CoA ⇌ trans-dodec-2-enoyl-CoA in the mitochondrion. r903, encoded by 156794.
- trans-dodec-2-enoyl-CoA + NADP(+) → lauroyl-CoA + NADPH in the mitochondrion. r904, encoded by 107150.
- lauroyl-CoA + oxygen → trans-dodec-2-enoyl-CoA + hydrogen peroxide in the mitochondrion. r956, encoded by 153255 or 163857 or 108845 or 45445 or 76960 or 154472.
- trans-dodec-2-enoyl-CoA ⇌ cis-3-dodecenoyl-CoA in the mitochondrion. r967, encoded by 165444 or 146432.
- 3-hydroxylauroyl-CoA ⇌ trans-dodec-2-enoyl-CoA in the mitochondrion. r963, encoded by 156794.
- lauroyl-CoA + malonyl-CoA + 2 NADPH → myristoyl-CoA + CO2 + CoA + 2 NADP(+) in the mitochondrion. r840, encoded by 72770 or 183529.
- L-glutamate + H2O + NADP(+) ⇌ 2-oxoglutarate + NADPH + NH3 in the mitochondrion. r345, encoded by 152608.
- 2-oxoglutarate + L-leucine ⇌ L-glutamate + (2S)-2-isopropyl-3-oxosuccinate in the mitochondrion. r403, encoded by 156209.
- ATP + L-glutamate + tetrahydrofolate ⇌ ADP + phosphate + tetrahydrofolyl-(Glu)n in the mitochondrion. r1017, encoded by 178675.
- 2-oxoglutarate + L-valine ⇌ L-glutamate + (R)-3-methyl-2-oxobutanoate in the mitochondrion. r401, encoded by 156209.
- ATP + L-glutamate → ADP + D-alpha-glutamyl phosphate in the mitochondrion. r302, encoded by 114399 or 151895.
- L-glutamate + pyruvate ⇌ 2-oxoglutarate + L-alanine in the mitochondrion. r276, encoded by 71408.
- L-glutamate + oxaloacetate ⇌ 2-oxoglutarate + L-aspartate in the mitochondrion. r273, encoded by 167607.
- 2-oxoglutarate + gamma-aminobutyrate → L-glutamate + succinate semialdehyde in the mitochondrion. r348, encoded by 140479 or 154410.
- L-2-aminoadipate 6-semialdehyde + L-glutamate + NADH ⇌ NAD(+) + L-saccharopine in the mitochondrion. r459, encoded by 104741.
- 5,10-methylenetetrahydrofolate + NAD(+) → 5,10-methenyltetrahydrofolate + NADH in the mitochondrion. r1013, encoded by 158919.
- NAD(+) + D-sorbitol → D-fructose + NADH in the mitochondrion. r144, encoded by 156685.
- methanol + NAD(+) ⇌ formaldehyde + NADH in the mitochondrion. r83, encoded by 91027 or 182749.
- glycerol + NAD(+) ⇌ D-glyceraldehyde + NADH in the mitochondrion. r26, encoded by 91027 or 182749.
- ethanol + NAD(+) ⇌ acetaldehyde + NADH in the mitochondrion. r23, encoded by 91027 or 182749.
- acetaldehyde + H2O + NADP(+) ⇌ acetate + NADPH in the mitochondrion. r79, encoded by 152522.
- acetaldehyde + H2O + NAD(+) ⇌ acetate + NADH in the mitochondrion. r76, encoded by 182309 or 151287 or 179978 or 141004.
- hexanoyl-CoA + NADH ⇌ 3-hydroxyhexanoyl-CoA + NAD(+) in the mitochondrion. r882, encoded by 154797 or 160416.
- 3-hydroxyhexanoyl-CoA ⇌ trans-hex-2-enoyl-CoA in the mitochondrion. r885, encoded by 156794.
- trans-hex-2-enoyl-CoA + NADP(+) → hexanoyl-CoA + NADPH in the mitochondrion. r886, encoded by 107150.
- acetyl-CoA + hexanoyl-CoA → octanoyl-CoA + CoA in the mitochondrion. r887, encoded by 159009 or 143484 or 43679 or 191214.
- octanoyl-CoA + NADH ⇌ 3-hydroxyoctanoyl-CoA + NAD(+) in the mitochondrion. r888, encoded by 154797 or 160416.
- 3-oxooctanoyl-CoA + NADH ⇌ 3-hydroxyoctanoyl-CoA + NAD(+) in the mitochondrion. r987, encoded by 154797 or 160416.
- 3-oxopalmitoyl-CoA + NADH ⇌ 3-hydroxypalmitoyl-CoA + NAD(+) in the mitochondrion. r942, encoded by 154797 or 160416.
- acetoacetyl-CoA + NADH ⇌ (S)-3-hydroxybutanoyl-CoA + NAD(+) in the mitochondrion. r1009, encoded by 154797 or 160416.
- (R)-3-hydroxybutanoyl-CoA ⇌ (S)-3-hydroxybutanoyl-CoA in the mitochondrion. r110, no gene assigned.
- crotonoyl-CoA ⇌ (S)-3-hydroxybutanoyl-CoA in the mitochondrion. r111, encoded by 156794.
- (S)-3-hydroxybutanoyl-CoA ⇌ trans-but-2-enoyl-CoA in the mitochondrion. r1007, encoded by 156794.
- (S)-3-hydroxybutanoyl-CoA + NADP(+) → acetoacetyl-CoA + NADPH in the mitochondrion. r107, encoded by 153891.
- CoA + (S)-3-hydroxy-3-methylglutaryl-CoA ⇌ acetoacetyl-CoA + acetyl-CoA in the mitochondrion. r676, encoded by 51849.
- acetyl-CoA + butyryl-CoA → hexanoyl-CoA + CoA in the mitochondrion. r881, encoded by 159009 or 143484 or 43679 or 191214.
- hexanoyl-CoA + oxygen → 3-hydroxyhexanoyl-CoA + hydrogen peroxide in the mitochondrion. r990, encoded by 153255 or 163857 or 108845 or 45445 or 76960 or 154472.
- 3-oxohexanoyl-CoA + NADH ⇌ 3-hydroxyhexanoyl-CoA + NAD(+) in the mitochondrion. r998, encoded by 154797 or 160416.
- 3-oxodecanoyl-CoA + NADH ⇌ 3-hydroxydecanoyl-CoA + NAD(+) in the mitochondrion. r976, encoded by 154797 or 160416.
- decanoyl-CoA + NADH ⇌ 3-hydroxydecanoyl-CoA + NAD(+) in the mitochondrion. r894, encoded by 154797 or 160416.
- 3-hydroxydecanoyl-CoA ⇌ trans-dec-2-enoyl-CoA in the mitochondrion. r897, encoded by 156794.
- trans-dec-2-enoyl-CoA + NADP(+) → decanoyl-CoA + NADPH in the mitochondrion. r898, encoded by 107150.
- decanoyl-CoA + oxygen → trans-dec-2-enoyl-CoA + hydrogen peroxide in the mitochondrion. r968, encoded by 153255 or 163857 or 108845 or 45445 or 76960 or 154472.
- decanoyl-CoA + malonyl-CoA + 2 NADPH → lauroyl-CoA + CO2 + CoA + 2 NADP(+) in the mitochondrion. r832, encoded by 72770 or 183529.
- 3-oxomyristoyl-CoA + CoA ⇌ acetyl-CoA + lauroyl-CoA in the mitochondrion. r955, encoded by 178093 or 168275 or 145653.
- 3-oxohexanoyl-CoA + CoA ⇌ acetyl-CoA + butyryl-CoA in the mitochondrion. r1000, encoded by 178093 or 168275 or 145653.
- 3-oxodecanoyl-CoA + CoA ⇌ acetyl-CoA + octanoyl-CoA in the mitochondrion. r978, encoded by 178093 or 168275 or 145653.
- acetyl-CoA + L-glutamate → CoA + N-acetyl-L-glutamate in the mitochondrion. r311, encoded by 154017.
- ATP + N-acetyl-L-glutamate → ADP + N-acetyl-L-gamma-glutamyl phosphate in the mitochondrion. r322, encoded by 162617.
- NADP(+) + N-acetyl-L-gamma-glutamyl phosphate + phosphate → N-acetyl-L-glutamyl 5-phosphate + NADPH in the mitochondrion. r323, encoded by 162617.
- acetyl-CoA + decanoyl-CoA → lauroyl-CoA + CoA in the mitochondrion. r899, encoded by 159009 or 143484 or 43679 or 191214.
- 3-oxolauroyl-CoA + CoA ⇌ acetyl-CoA + decanoyl-CoA in the mitochondrion. r966, encoded by 178093 or 168275 or 145653.
- acetyl-CoA + H2O + oxaloacetate ⇌ citrate + CoA in the mitochondrion. r41, encoded by 156672.
- citrate ⇌ cis-aconitate + H2O in the mitochondrion. r42, encoded by 153298 or 187156 or 151455 or 152093.
- cis-aconitate + H2O ⇌ isocitrate in the mitochondrion. r44, encoded by 153298 or 187156 or 151455 or 152093.
- isocitrate + NAD(+) → 2-oxoglutarate + CO2 + NADH in the mitochondrion. r46, encoded by 184953 or 151257 or 191328 or 156432.
- 2-oxoglutarate + L-cysteine ⇌ L-glutamate + mercaptopyruvate in the mitochondrion. r335, encoded by 167607.
- L-glutamate → CO2 + gamma-aminobutyrate in the mitochondrion. r337, encoded by 106396.
- L-glutamate + N-acetyl-L-glutamate 5-semialdehyde → 2-oxoglutarate + N2-acetyl-L-ornithine in the mitochondrion. r294, encoded by 186533 or 153092.
- 2-oxoglutarate + L-lysine + NADPH ⇌ NADP(+) + L-saccharopine in the mitochondrion. r460, encoded by 104741.
- trans-oct-2-enoyl-CoA + NADP(+) → octanoyl-CoA + NADPH in the mitochondrion. r892, encoded by 107150.
- octanoyl-CoA + oxygen → trans-oct-2-enoyl-CoA + hydrogen peroxide in the mitochondrion. r979, encoded by 153255 or 163857 or 108845 or 45445 or 76960 or 154472.
- trans-oct-2-enoyl-CoA → 3-hydroxyoctanoyl-CoA in the mitochondrion. r891, encoded by 156794.
- octanoyl-CoA + malonyl-CoA + 2 NADPH → decanoyl-CoA + CO2 + CoA + 2 NADP(+) in the mitochondrion. r825, encoded by 72770 or 183529.
- 3-oxomyristoyl-[acp] + NADPH ⇌ 3-hydroxymyristoyl-[acp] + NADP(+) in the mitochondrion. r835, encoded by 155411 or 134408.
- 3-oxohexanoyl-[acp] + NADPH ⇌ 3-hydroxyhexanoyl-[acp] + NADP(+) in the mitochondrion. r807, encoded by 155411 or 134408.
- 3-oxodecanoyl-[acp] + NADPH ⇌ 3-hydroxydecanoyl-[acp] + NADP(+) in the mitochondrion. r821, encoded by 155411 or 134408.
- 3-oxopalmitoyl-[acp] + NADPH ⇌ 3-hydroxypalmitoyl-[acp] + NADP(+) in the mitochondrion. r843, encoded by 155411 or 134408.
- 3-oxooctanoyl-[acp] + NADPH ⇌ 3-hydroxyoctanoyl-[acp] + NADP(+) in the mitochondrion. r814, encoded by 155411 or 134408.
- trans-hexadec-2-enoyl-CoA + NADP(+) → palmitoyl-CoA + NADPH in the mitochondrion. r916, encoded by 107150.
- palmitoyl-CoA + NADH ⇌ 3-hydroxypalmitoyl-CoA + NAD(+) in the mitochondrion. r912, encoded by 154797 or 160416.
- 3-hydroxypalmitoyl-CoA ⇌ trans-hexadec-2-enoyl-CoA in the mitochondrion. r915, encoded by 156794.
- 2-deoxy-D-gluconic acid + NAD(+) ⇌ 3-dehydro-2-deoxy-D-gluconate + NADH in the mitochondrion. r96, encoded by 105183 or 156721.
- L-alanine + H2O + NAD(+) → NADH + NH3 + pyruvate in the mitochondrion. r464, encoded by 151567.
- 2 pyruvate → 2-acetolactate + CO2 in the mitochondrion. r406, encoded by 39830 or 163124.
- 2-acetolactate + NADPH → (R)-3-hydroxy-3-methyl-2-oxobutanoate + NADP(+) in the mitochondrion. r409, encoded by 163125 or 139381.
- (R)-3-hydroxy-3-methyl-2-oxobutanoate → (R)-3-methyl-2-oxobutanoate in the mitochondrion. r411, encoded by 29874 or 111361.
- CoA + NAD(+) + (R)-3-methyl-2-oxobutanoate → CO2 + isobutyryl-CoA + NADH in the mitochondrion. r419, encoded by 139791 and 148011 and 151182 and 183401 and 105619 and 152792.
- 5,10-methylenetetrahydrofolate + (R)-3-methyl-2-oxobutanoate → 2-dehydropantoate + tetrahydrofolate in the mitochondrion. r1037, encoded by 158208.
- 2-dehydropantoate + NADPH → NADP(+) + (R)-pantoate in the mitochondrion. r1039, encoded by 155334.
- 3-oxostearoyl-[acp] + NADPH ⇌ 3-hydroxystearoyl-[acp] + NADP(+) in the mitochondrion. r854, encoded by 155411 or 134408.
- 3-oxoacyl-[acp] + NADPH ⇌ 3-hydroxybutyryl-[acp] + NADP(+) in the mitochondrion. r800, encoded by 155411 or 134408.
- 3-oxolauroyl-[acp] + NADPH ⇌ 3-hydroxylauroyl-[acp] + NADP(+) in the mitochondrion. r828, encoded by 155411 or 134408.
- ATP + (R)-pantoate + beta-alanine → AMP + (R)-pantothenate + diphosphate in the mitochondrion. r1040, encoded by 150503.
- L-serine + tetrahydrofolate ⇌ glycine + 5,10-methylenetetrahydrofolate in the mitochondrion. r368, encoded by 151538.
- glycine + succinyl-CoA → 5-aminolevulinate + CO2 + CoA in the mitochondrion. r382, encoded by 183352 or 135992.
- 2 5-aminolevulinate → H2O + porphobilinogen in the mitochondrion. r1074, encoded by 154876 or 155129.
- H2O + 4 porphobilinogen → hydroxymethylbilane + 4 NH3 in the mitochondrion. r1076, encoded by 190363.
- glycine + H2O + oxygen → glyoxylate + hydrogen peroxide + NH3 in the mitochondrion. r280, no gene assigned.
- glycine + NAD(+) + tetrahydrofolate → CO2 + 5,10-methylenetetrahydrofolate + NADH + NH3 in the mitochondrion. r367, encoded by 90633.
- glycine + lipoamide ⇌ CO2 + S-aminomethyldihydrolipoylprotein in the mitochondrion. r383, encoded by 154340.
- 2-oxobutanoate + pyruvate → acetohydroxybutyrate + CO2 in the mitochondrion. r404, encoded by 39830 or 163124.
- acetohydroxybutyrate + NADPH → (R)-2,3-dihydroxy-3-methylbutanoate + NADP(+) in the mitochondrion. r410, encoded by 163125 or 139381.
- (R)-2,3-dihydroxy-3-methylbutanoate → 2-keto-3-methyl-valerate in the mitochondrion. r413, encoded by 29874 or 111361.
- CoA + NAD(+) + 2-keto-3-methyl-valerate → CO2 + 2-methylbutanoyl-CoA + NADH in the mitochondrion. r420, encoded by 139791 and 148011 and 151182 and 183401 and 105619 and 152792.
- FAD + 2-methylbutanoyl-CoA → FADH2 + 3-methylbut-2-enoyl-CoA in the mitochondrion. r422, encoded by 157584 or 152456 or 140695.
- ATP + HCO3 + 3-methylbut-2-enoyl-CoA → ADP + trans-3-methylglutaconyl-CoA + phosphate in the mitochondrion. r425, encoded by 171024.
- H2O + trans-3-methylglutaconyl-CoA ⇌ (S)-3-hydroxy-3-methylglutaryl-CoA in the mitochondrion. r426, encoded by 104805.
- 2-oxoglutarate + L-isoleucine ⇌ L-glutamate + 2-keto-3-methyl-valerate in the mitochondrion. r399, encoded by 156209.
- 2-oxoglutarate + L-tyrosine ⇌ 3-(4-hydroxyphenyl)pyruvate + L-glutamate in the mitochondrion. r515, encoded by 167607.
- ATP + dihydropteroate + L-glutamate → ADP + dihydrofolate + phosphate in the mitochondrion. r1027, encoded by 39350 or 178675.
- dihydrofolate + NADPH → NADP(+) + tetrahydrofolate in the mitochondrion. r1028, encoded by 110012 or 85908.
- ATP + L-glutamate + transfer RNA → AMP + L-glutamyl-tRNA(Glu) + diphosphate in the mitochondrion. r354, encoded by 31893.
- L-glutamate + keto-phenylpyruvate ⇌ 2-oxoglutarate + L-phenylalanine in the mitochondrion. r542, encoded by 109356 or 90448.
- 2-oxoglutarate + L-lysine + NADH ⇌ NAD(+) + L-saccharopine in the mitochondrion. r461, encoded by 151567.
- CoA + NAD(+) + (2S)-2-isopropyl-3-oxosuccinate → CO2 + 3-isovaleryl-CoA + NADH in the mitochondrion. r421, encoded by 139791 and 148011 and 151182 and 183401 and 105619 and 152792.
- 3-oxolauroyl-CoA + NADH ⇌ 3-hydroxylauroyl-CoA + NAD(+) in the mitochondrion. r964, encoded by 154797 or 160416.
- ATP + NAD(+) → ADP + NADP(+) in the mitochondrion. r1064, encoded by 113130.
- H2O + NAD(+) + 4-Trimethylammoniobutanal ⇌ NADH + 4-Trimethylammoniobutanoate in the mitochondrion. r471, encoded by 182309 or 151287 or 179978 or 141004.
- 3-oxomyristoyl-CoA + NADH ⇌ 3-hydroxymyristoyl-CoA + NAD(+) in the mitochondrion. r953, encoded by 154797 or 160416.
- 3-phospho-D-glycerate + NAD(+) → NADH + 3-phosphonooxypyruvate in the mitochondrion. r357, encoded by 156333.
- 2-methyl-2-hydroxybutyryl-CoA + NAD(+) ⇌ 2-methylacetoacetyl-CoA + NADH in the mitochondrion. r439, encoded by 154797 or 160416.
- CoA + 2-methylacetoacetyl-CoA → acetyl-CoA + propionyl-CoA in the mitochondrion. r442, encoded by 145653 or 155960 or 178093.
- acetyl-CoA + malonyl-CoA + 2 NADPH → butyryl-CoA + CO2 + CoA + 2 NADP(+) in the mitochondrion. r804, encoded by 72770 or 183529.
- butyryl-CoA + oxygen → (S)-3-hydroxybutanoyl-CoA + hydrogen peroxide in the mitochondrion. r1001, encoded by 153255 or 163857 or 108845 or 45445 or 76960 or 154472.
- butyryl-CoA + malonyl-CoA + 2 NADPH → hexanoyl-CoA + CO2 + CoA + 2 NADP(+) in the mitochondrion. r811, encoded by 72770 or 183529.
- hexanoyl-CoA + malonyl-CoA + 2 NADPH → octanoyl-CoA + CO2 + CoA + 2 NADP(+) in the mitochondrion. r818, encoded by 72770 or 183529.
- 3-oxooctanoyl-CoA + CoA ⇌ acetyl-CoA + hexanoyl-CoA in the mitochondrion. r989, encoded by 178093 or 168275 or 145653.
- ATP + HCO3 + propionyl-CoA → ADP + (S)-methylmalonyl-CoA + phosphate in the mitochondrion. r102, encoded by 86305 or 152200.
- ATP + HCO3 + propionyl-CoA → ADP + phosphate + (S)-methylmalonyl-CoA in the mitochondrion. r445, encoded by 86305 or 152200.
- (S)-3-hydroxy-isobutyrate + NAD(+) ⇌ Methylmalonate semialdehyde + NADH in the mitochondrion. r433, encoded by 191058.
- CoA + Methylmalonate semialdehyde + NAD(+) → CO2 + NADH + propionyl-CoA in the mitochondrion. r434, encoded by 157166.
- 2-oxoglutarate + CoA + NAD(+) → CO2 + NADH + succinyl-CoA in the mitochondrion. r48, encoded by 152550 and 159099 and 152767 and 156948 and 183401 and 151182.
- GDP + phosphate + succinyl-CoA ⇌ CoA + GTP + succinate in the mitochondrion. r49, encoded by 182842.
- ubiquinone + succinate ⇌ fumarate + ubiquinol in the mitochondrion. r53, encoded by 29487 or 156355 or 156080 or 157175 or 157423 or 155602.
- fumarate + H2O ⇌ (S)-malate in the mitochondrion. r57, encoded by 182872.
- (S)-malate + NAD(+) ⇌ NADH + oxaloacetate in the mitochondrion. r58, encoded by 150834.
- ADP + phosphate + succinyl-CoA ⇌ ATP + CoA + succinate in the mitochondrion. r51, encoded by 182362.
- IMP + NAD(+) → NADH + xanthosine 5'-phosphate in the mitochondrion. r575, encoded by 115003 or 145296.
- 2-oxoglutarate + oxygen + N6,N6,N6-trimethyl-L-lysine → CO2 + 3-hydroxy-N6,N6,N6-trimethyl-L-lysine + succinate in the mitochondrion. r468, encoded by 152515.
- 3-hydroxy-N6,N6,N6-trimethyl-L-lysine → glycine + 4-Trimethylammoniobutanal in the mitochondrion. r469, no gene assigned.
- FAD + (S)-2-hydroxyglutarate ⇌ 2-oxoglutarate + FADH2 in the mitochondrion. r108, encoded by 147149 or 152236.
- 2-oxoglutarate + oxygen + L-proline → CO2 + trans-4-hydroxy-L-proline + succinate in the mitochondrion. r324, encoded by 165539.
- L-alanine + pimeloyl-CoA → 8-amino-7-oxononanoate + CO2 + CoA in the mitochondrion. r1117, encoded by 39904.
- H2O + 1D-myo-inositol 1,4,5-trisphosphate → 1D-myo-inositol 1,4-bisphosphate + phosphate in the periplasm. r222, encoded by 139348 or 106243.
- 1-phosphatidyl-1D-myo-inositol 4,5-bisphosphates + H2O → 1-phosphatidyl-1D-myo-inositol 4-phosphates + phosphate in the periplasm. r223, encoded by 35530 or 117152.
- H2O + UDP-D-glucuronate → beta-D-glucosiduronic acids + UDP in the peroxisome. r93, encoded by 142172.
- 2 ferricytochrome c + (S)-lactate → 2 ferrocytochrome c + pyruvate in the cytoplasm. r89, encoded by 181493.
- methanol + NAD(+) ⇌ formaldehyde + NADH in the extracellular. r84, encoded by 91027.
- (R)-3-hydroxy-3-methyl-2-oxobutanoate → (R)-3-methyl-2-oxobutanoate in the cytoplasm. r412, encoded by 29874.
- ATP + citrate + CoA → acetyl-CoA + ADP + oxaloacetate + phosphate in the cytoplasm. r62, encoded by 110808.
- ATP + D-ribulose → ADP + D-ribulose 5-phosphate in the cytoplasm. r124, encoded by 142464.
- ATP + L-arabinose → ADP + beta-L-arabinose 1-phosphate in the extracellular. r128, encoded by 182937.
- Caffeoyl-CoA + S-adenosyl-L-methionine → feruloyl-CoA + S-adenosyl-L-homocysteine in the mitochondrion. r538, encoded by 107378.
- ATP + transfer RNA + L-tyrosine → AMP + L-tyrosyl-tRNA(Tyr) + diphosphate in the mitochondrion. r532, encoded by 115307.
- 4-coumaroyl-CoA → Caffeoyl-CoA in the cytoplasm. r537, no gene assigned.
- ATP + transfer RNA + L-tryptophan → AMP + diphosphate + L-tryptophanyl-tRNA(Trp) in the mitochondrion. r534, encoded by 71661.
- ADP-glucose → ADP + glycogenin in the peroxisome. r177, encoded by 113879.
- 4,4-dimethyl-5alpha-cholest-7-en-3beta-ol + 3 NADPH + 3 oxygen → episterol + 3 NADP(+) in the periplasm. r712, encoded by 155061 or 143868.
- acetaldehyde + H2O + NADP(+) ⇌ acetate + NADPH in the periplasm. r78, encoded by 152522.
- H2O + triglycerides → 0.3544 palmitate + 0.041 stearate + 0.3423 oleic acid + 0.1421 linoleate + 0.1201 octadecatrienoic acid + diglycerides in the extracellular. r715, encoded by 130354 or 39585.
- diglycerides + H2O → 0.2938 palmitate + 0.0229 stearate + 0.3994 oleic acid + 0.1544 linoleate + 0.1295 octadecatrienoic acid + 1-monoglycerides in the extracellular. r717, encoded by 130354 or 39585.
- dAMP → deoxyadenosine + phosphate in the cytoplasm. r653, encoded by 114642 or 127721.
- AMP → adenosine + phosphate in the cytoplasm. r657, encoded by 114642 or 127721.
- CMP → cytidine + phosphate in the cytoplasm. r656, encoded by 114642 or 127721.
- cytidine + GTP → CMP + GDP in the cytoplasm. r597, encoded by 156534.
- dCMP → deoxycytidine + phosphate in the cytoplasm. r655, encoded by 114642 or 127721.
- L-alanine + glutathione → L-gamma-glutamyl-L-alanine + L-cysteinylglycine in the periplasm. r1130, encoded by 154030 or 43336 or 152094 or 108920.
- CoA + 2-methylacetoacetyl-CoA → acetyl-CoA + propionyl-CoA in the cytoplasm. r443, encoded by 145653 or 168275.
- L-cysteinylglycine + H2O → L-cysteine + glycine in the cytoplasm. r1131, encoded by 140086.
- H2O + sucrose → D-fructose + alpha-D-glucose in the cytoplasm. r157, encoded by 85502 or 108925.
- alpha-D-glucose → beta-D-glucose in the cytoplasm. r4, encoded by 156734.
- D-glucose ⇌ 0.33 alpha-D-glucose + 0.67 beta-D-glucose in the cytoplasm. r2, no gene assigned.
- ATP + alpha-D-glucose → ADP + alpha-D-glucose 6-phosphate in the cytoplasm. r5, encoded by 147817 or 150013 or 140988 or 187228 or 145185 or 190995 or 142800 or 166544 or 36356 or 173434.
- alpha-D-glucose 6-phosphate ⇌ beta-D-glucose 6-phosphate in the cytoplasm. r10, encoded by 155249.
- alpha-D-glucose 6-phosphate ⇌ alpha-D-glucose 1-phosphate in the cytoplasm. r120, encoded by 176147 or 176399.
- alpha-D-galactose 1-phosphate + UDP-glucose ⇌ alpha-D-glucose 1-phosphate + UDP-D-galactose in the cytoplasm. r121, encoded by 139204.
- alpha-D-glucose 1-phosphate + UTP ⇌ diphosphate + UDP-glucose in the cytoplasm. r117, encoded by 186373 or 181535.
- UDP-D-galactose ⇌ UDP-glucose in the cytoplasm. r115, encoded by 154372 or 157403.
- alpha-D-glucose 6-phosphate + UDP-glucose → alpha,alpha'-trehalose 6-phosphate + UDP in the cytoplasm. r152, encoded by 153371 or 156964 or 141221 or 112766 or 154019 or 139789 or 139750 or 40415 or 115066.
- H2O + alpha,alpha'-trehalose 6-phosphate → phosphate + alpha,alpha-trehalose in the cytoplasm. r161, encoded by 112766 or 139750 or 139789 or 141221 or 154019 or 156964.
- H2O + alpha,alpha-trehalose → 2 D-glucose in the cytoplasm. r153, encoded by 159931 or 72966 or 151777 or 84477.
- UDP-glucose → glycogenin + UDP in the cytoplasm. r174, encoded by 135380 or 141196.
- glycogenin → starch in the cytoplasm. r178, encoded by 187168.
- phosphate + starch → alpha-D-glucose 1-phosphate + limited dextrin-[glycogen phosphorylase] in the cytoplasm. r179, encoded by 152756 or 173013.
- ATP + alpha-D-glucose 1-phosphate → ADP-glucose + diphosphate in the cytoplasm. r175, no gene assigned.
- limited dextrin-[glycogen phosphorylase] → beta-D-glucose in the cytoplasm. r181, encoded by 151060.
- starch → alpha-D-glucose in the cytoplasm. r171, encoded by 72222 or 151062.
- UDP-glucose → 1,3-beta-D-glucan + UDP in the cytoplasm. r164, encoded by 135619 or 152798 or 153484.
- 1,3-beta-D-glucan → D-glucose in the cytoplasm. r203, no gene assigned.
- alpha-D-glucose 6-phosphate → 1D-myo-inositol 3-phosphate in the cytoplasm. r214, encoded by 139095.
- 1D-myo-inositol 3-phosphate → myo-inositol + phosphate in the cytoplasm. r215, encoded by 164170.
- H2O + sucrose → D-fructose + alpha-D-glucose in the extracellular. r158, encoded by 108925 or 43667.
- D-fructose + alpha-D-glucose → D-gluconolactone + D-glucitol in the extracellular. r147, encoded by 107566.
- D-glucose ⇌ 0.33 alpha-D-glucose + 0.67 beta-D-glucose in the extracellular. r1, no gene assigned.
- alpha-D-glucose → beta-D-glucose in the extracellular. r3, encoded by 156734.
- H2O + lactose → D-galactose + alpha-D-glucose in the cytoplasm. r159, encoded by 143537.
- D-galactose + oxygen → D-galactonate + hydrogen peroxide in the cytoplasm. r122, encoded by 163810 or 157301.
- ATP + D-galactose → ADP + alpha-D-galactose 1-phosphate in the cytoplasm. r114, encoded by 104089.
- L-asparagine + ATP + transfer RNA → AMP + L-asparaginyl-tRNA(Asn) + diphosphate in the mitochondrion. r288, encoded by 106084.
- agmatine + H2O → putrescine + urea in the cytoplasm. r301, encoded by 111191.
- H2O + 2-oxosuccinamate → NH3 + oxaloacetate in the cytoplasm. r289, no gene assigned.
- H2O + stachyose → D-galactose + melibiose in the cytoplasm. r150, encoded by 137559 or 104294 or 159390 or 164675.
- H2O + melibiose → D-galactose + alpha-D-glucose in the cytoplasm. r149, encoded by 137559 or 104294 or 159390 or 164675.
- CoA + 2-methylacetoacetyl-CoA → acetyl-CoA + propionyl-CoA in the peroxisome. r441, encoded by 191214 or 143484 or 43679 or 159009.
- ATP + HCO3 + propionyl-CoA → ADP + phosphate + (S)-methylmalonyl-CoA in the peroxisome. r444, encoded by 113656.
- ATP + HCO3 + propionyl-CoA → ADP + (S)-methylmalonyl-CoA + phosphate in the peroxisome. r103, encoded by 113656.
- cytosine + H2O → NH3 + uracil in the mitochondrion. r614, encoded by 109390.
- dITP + H2O → dIMP + diphosphate in the cytoplasm. r577, encoded by 186198.
- ATP + dephospho-CoA → ADP + CoA in the cytoplasm. r1045, encoded by 114992.
- 3-hydroxylauroyl-CoA ⇌ trans-dodec-2-enoyl-CoA in the cytoplasm. r901, no gene assigned.
- 3-hydroxymyristoyl-CoA ⇌ trans-tetradec-2-enoyl-CoA in the cytoplasm. r907, no gene assigned.
- L-cysteate → CO2 + taurine in the mitochondrion. r1126, encoded by 106396.
- ATP + 5-(2-hydroxyethyl)-4-methylthiazole → ADP + 4-methyl-5-(2-phosphonooxyethyl)thiazole in the cytoplasm. r1049, encoded by 139235.
- 4-hydroxybenzoate + octaprenyl diphosphate → 4-hydroxy-3-octaprenylbenzoate + diphosphate in the periplasm. r1093, encoded by 154038.
- 2 hydrogen peroxide → 2 H2O + oxygen in the cytoplasm. r526, encoded by 186396 or 110016. Closed in the default model.
- GTP + H2O → GMP + diphosphate in the cytoplasm. r578, encoded by 186198.
- Gensitate (2,5-dihydroxybenzoate ) + oxygen → maleylpyruvate in the cytoplasm. r520, encoded by 150417.
- NADPH + (S)-1-pyrroline-5-carboxylate → NADP(+) + L-proline in the cytoplasm. r308, encoded by 186227 or 155349.
- 2 ferricytochrome c + (R)-lactate → 2 ferrocytochrome c + pyruvate in the mitochondrion. r100, encoded by 72021.
- glutathione + RX → HX + oxidized glutathione in the periplasm. r1135, encoded by 72305 or 162873 or 163042.
- ATP + L-glutamate → ADP + D-alpha-glutamyl phosphate in the periplasm. r303, encoded by 143448.
- D-alpha-glutamyl phosphate + NADPH → L-glutamate 5-semialdehyde + NADP(+) + phosphate in the cytoplasm. r304, encoded by 113638.
- L-glutamate 5-semialdehyde ⇌ H2O + (S)-1-pyrroline-5-carboxylate in the mitochondrion. r306, no gene assigned.
- ATP + linoleate + CoA → AMP + linolenoyl-CoA + diphosphate in the periplasm. r876, encoded by 115038.
- linolenoyl-CoA + NADH + oxygen → octadecatrienoyl-CoA + 2 H2O + NAD(+) in the periplasm. r867, encoded by 155268.
- 2-methyl-2-hydroxybutyryl-CoA + NAD(+) ⇌ 2-methylacetoacetyl-CoA + NADH in the periplasm. r440, encoded by 160416.
- ATP + D-fructose → ADP + D-fructose 1-phosphate in the periplasm. r8, encoded by 131707.
- stearoyl-CoA + NADH + oxygen → oleoyl-CoA + 2 H2O + NAD(+) in the periplasm. r863, encoded by 156614 or 186878.
- oleoyl-CoA + NADH + oxygen → linolenoyl-CoA + 2 H2O + NAD(+) in the periplasm. r865, encoded by 155268.
- glycerol + NAD(+) ⇌ D-glyceraldehyde + NADH in the extracellular. r27, encoded by 91027.
- D-aspartate + H2O + oxygen → hydrogen peroxide + NH3 + oxaloacetate in the cytoplasm. r277, no gene assigned.
- nitrile → monocarboxylic acid anion + NH3 in the cytoplasm. r271, encoded by 183214 or 157598 or 108960 or 148725.
- CO2 + H2O → HCO3 + H(+) in the cytoplasm. r272, encoded by 72658 or 155937.
- ATP + HCO3 + 3-methylbut-2-enoyl-CoA → ADP + trans-3-methylglutaconyl-CoA + phosphate in the cytoplasm. r424, encoded by 41289 or 143641 or 149889 or 171024.
- D-aspartate + H2O + oxygen → hydrogen peroxide + NH3 + oxaloacetate in the extracellular. r278, no gene assigned.
- guanine + H2O → NH3 + xanthine in the extracellular. r570, encoded by 167627 or 106235 or 140206 or 160890.
- choline + Pyrroloquinoline quinone → betaine aldehyde + Pyrroloquinoline quinol in the extracellular. r370, encoded by 122761.
- H2O + oxygen + sarcosine → formaldehyde + glycine + hydrogen peroxide in the cytoplasm. r372, encoded by 156117.
- GTP + uridine ⇌ GDP + UMP in the periplasm. r595, encoded by 105638.
- dolichyl phosphate + UDP-N-acetyl-D-glucosamine ⇌ N-acetyl-D-glucosaminyl-diphosphodolichol + UMP in the periplasm. r226, encoded by 137955.
- GTP + uridine ⇌ GDP + UMP in the mitochondrion. r596, encoded by 105638.
- ATP + UMP ⇌ ADP + UDP in the mitochondrion. r672, encoded by 160137.
- L-2-aminoadipate + ATP + NADPH → L-2-aminoadipate 6-semialdehyde + AMP + NADP(+) + diphosphate in the periplasm. r457, encoded by 166693 or 80348 or 86718.
- ATP + L-leucine + transfer RNA → AMP + L-leucyl-tRNA(Leu) + diphosphate in the mitochondrion. r450, encoded by 153122.
- deoxycytidine → deoxyuridine + NH3 in the extracellular. r604, encoded by 155479.
- ATP + transfer RNA + L-valine → AMP + L-valyl-tRNA(Val) + diphosphate in the cytoplasm. r448, encoded by 167506 or 149410.
- 3-hydroxykynurenine → L-alanine + 3-hydroxyanthranilate in the cytoplasm. r510, encoded by 154820.
- 3-hydroxyanthranilate + oxygen → 2-amino-3-carboxymuconate semialdehyde in the cytoplasm. r511, encoded by 142157.
- 2-amino-3-carboxymuconate semialdehyde → H2O + quinolinate in the cytoplasm. r1061, no gene assigned.
- Fe2+ + protoporphyrin → protoheme in the cytoplasm. r1083, encoded by 157486.
- apocytochrome C + protoheme → holocytochrome c in the cytoplasm. r1087, encoded by 150072.
- crotonoyl-CoA ⇌ (S)-3-hydroxybutanoyl-CoA in the cytoplasm. r112, encoded by 104805 or 43302.
- UDP-D-galactose ⇌ UDP-glucose in the mitochondrion. r116, encoded by 154372.